Valine, leucine and isoleucine biosynthesis in Streptomyces lydicus
Subsystem of KBase model GCF_001729485.1, a genome-scale metabolic model of Streptomyces lydicus. It holds 10 reactions and 9 genes.
The model file names no subsystems; reactions are grouped by the subsystem or pathway that their identifiers have in BiGG, VMH, KEGG or MetaCyc, so a group may be only a fragment of its pathway.

- 2-Aceto-2-hydroxybutanoate ⇌ (R)-3-Hydroxy-3-methyl-2-oxopentanoate in the cytosol. (S)-2-Aceto-2-hydroxybutanoate:NADP+ oxidoreductase (isomerizing) (EC 1.1.1.86, 5.4.99.3), encoded by SL103_RS28300.
- NADP + 2,3-Dihydroxy-3-methylvalerate ⇌ NADPH + H+ + (R)-3-Hydroxy-3-methyl-2-oxopentanoate in the cytosol. (R)-2,3-Dihydroxy-3-methylpentanoate:NADP+ oxidoreductase (isomerizing) (EC 1.1.1.86), encoded by SL103_RS28300.
- Pyruvate + L-Valine ⇌ L-Alanine + 3-Methyl-2-oxobutanoate in the cytosol. L-Valine:pyruvate aminotransferase (EC 2.6.1.66), encoded by SL103_RS33945.
- H2O + Acetyl-CoA + 3-Methyl-2-oxobutanoate → CoA + H+ + 2-Isopropylmalate in the cytosol. acetyl-CoA:3-methyl-2-oxobutanoate C-acetyltransferase (thioester-hydrolysing, carboxymethyl-forming) (EC 2.3.3.13, 4.1.3.12), encoded by SL103_RS06405 and SL103_RS16540.
- 2-Isopropylmalate ⇌ H2O + 2-Isopropylmaleate in the cytosol. 2-Isopropylmalate hydro-lyase (EC 4.2.1.33), encoded by SL103_RS28080 or SL103_RS28085 or (SL103_RS28085 and SL103_RS28080).
- 3-Isopropylmalate ⇌ H2O + 2-Isopropylmaleate in the cytosol. 3-Isopropylmalate hydro-lyase (EC 4.2.1.33), encoded by SL103_RS28080 or SL103_RS28085 or (SL103_RS28085 and SL103_RS28080).
- NAD + 3-Isopropylmalate ⇌ NADH + H+ + 2-isopropyl-3-oxosuccinate in the cytosol. 3-Isopropylmalate:NAD+ oxidoreductase (EC 1.1.1.85), encoded by SL103_RS28250.
- H2O + NAD + L-Isoleucine ⇌ NADH + NH3 + H+ + 3MOP in the cytosol. L-Isoleucine:NAD+ oxidoreductase(deaminating) (EC 1.4.1.9), encoded by SL103_RS01270.
- 2,3-Dihydroxy-3-methylvalerate → H2O + 3MOP in the cytosol. (R)-2,3-Dihydroxy-3-methylpentanoate hydro-lyase (EC 4.2.1.9), encoded by SL103_RS33130.
- NADP + 2,3-Dihydroxy-isovalerate ⇌ NADPH + H+ + 2-Oxo-3-hydroxyisovalerate in the cytosol. (R)-2,3-Dihydroxy-3-methylbutanoate:NADP+ oxidoreductase (isomerizing) (EC 1.1.1.86), encoded by SL103_RS28300.